UDP-N,N'-diacetylbacillosamine biosynthesis in Eubacterium limosum
Subsystem of Generated by homology with MetaCyc database (JunGeng/Microbiota-D3), a genome-scale metabolic model of Eubacterium limosum. It holds 3 reactions and 6 genes.

- acetyl-CoA + UDP-N-acetylbacillosamine => coenzyme A + UDP-N,N'-diacetylbacillosamine + H+ in the system. UDP-4-amino-4,6-dideoxy-alpha-D-N-acetyl-D-glucosamine N-acetyltransferase (EC 2.3.1.203), encoded by B2M23_RS15700. Rhea 34160.
- UDP-N-acetyl-alpha-D-glucosamine => UDP-2-acetamido-2,6-dideoxy-alpha-D-xylo-hex-4-ulose + H2O in the system. UDP-N-acetylglucosamine 4,6-dehydratase (configuration-retaining);UDP-N-acetylglucosamine C-6 dehydratase (EC 4.2.1.135), encoded by WP_110060345.1. PMID 6286454, 16286454, 21506607. Rhea 30824.
- 2-oxoglutarate + UDP-N-acetylbacillosamine <=> UDP-2-acetamido-2,6-dideoxy-alpha-D-xylo-hex-4-ulose + L-glutamate in the system. UDP-4-amino-4,6-dideoxy-alpha-D-N-acetyl-D-glucosamine transaminase (EC 2.6.1.34), encoded by B2M23_RS20030 or B2M23_RS19500 or B2M23_RS16710 or B2M23_RS15695. Rhea 31666; KEGG R04529.

Genes: B2M23_RS15700, WP_110060345.1, B2M23_RS20030, B2M23_RS19500, B2M23_RS16710, B2M23_RS15695